One subsystem of SRR9205879.asm1 (Gibbons-Lab/2021_microbiome_course_data), a genome-scale metabolic model of an organism or community that the file does not name: 6 reactions and 7 genes.
The model file names no subsystems; reactions are grouped by the subsystem or pathway that their identifiers have in BiGG, VMH, KEGG or MetaCyc, so a group may be only a fragment of its pathway.

1. 1,3-propanediol dehydrogenase, EC 1.1.1.202
   3-Hydroxypropanal + H+ + NADH ⇌ 1,3-Propanediol + NAD+  (cytosol)
   Genes: k141_49_619

2. Isobutyryl-CoA mutase, EC 5.4.99.13
   Butanoyl-CoA ⇌ Isobutyryl-CoA  (cytosol)
   Genes: k141_14_268

3. Inositol 2-dehydrogenase, EC 1.1.1.18
   Myo-Inositol + NAD+ → 2-Inosose + H+ + NADH  (cytosol)

4. 3-oxoacid CoA-transferase (Succinyl-CoA: acetoacetate), EC 2.8.3.5
   Acetoacetate + Succinyl-CoA ⇌ Acetoacetyl-CoA + Succinate  (cytosol)
   Genes: k141_8_11

5. Fumarate reductase / succinate dehydrogenase (irreversible) (periplasmic, membrane potential dissipating)
   2 H+ [periplasm] + Menaquinone 8 [cytosol] + Succinate [cytosol] → Fumarate [cytosol] + 2 H+ [cytosol] + Menaquinol 8 [cytosol]
   Genes: k141_8_71 and k141_8_72 and k141_8_73

6. Pyruvate,phosphate dikinase., EC 2.7.9.1
   ATP + Phosphate + Pyruvate → AMP + H+ + Phosphoenolpyruvate + Diphosphate  (cytosol)
   Genes: k141_46_28

Subsystem: Central Metabolism